Cardiolipin Biosynthesis CL(8:0/17:0/20:0/25:0) (SMP0224062)

Organism: Homo sapiens
Category: Metabolite Pathway / Metabolic

Description
Cardiolipin (CL) is an important component of the inner mitochondrial membrane where it constitutes about 20% of the total lipid composition. It is essential for the optimal function of numerous enzymes that are involved in mitochondrial energy metabolism (Wikipedia). Cardiolipin biosynthesis occurs mainly in the mitochondria, but there also exists an alternative synthesis route for CDP-diacylglycerol that takes place in the endoplasmic reticulum. This second route may supplement this pathway. All membrane-localized enzymes are coloured dark green in the image. First, dihydroxyacetone phosphate (or glycerone phosphate) from glycolysis is used by the cytosolic enzyme glycerol-3-phosphate dehydrogenase [NAD(+)] to synthesize sn-glycerol 3-phosphate. Second, the mitochondrial outer membrane enzyme glycerol-3-phosphate acyltransferase esterifies an acyl-group to the sn-1 position of sn-glycerol 3-phosphate to form 1-acyl-sn-glycerol 3-phosphate (lysophosphatidic acid or LPA). Third, the enzyme 1-acyl-sn-glycerol-3-phosphate acyltransferase converts LPA into phosphatidic acid (PA or 1,2-diacyl-sn-glycerol 3-phosphate) by esterifying an acyl-group to the sn-2 position of the glycerol backbone. PA is then transferred to the inner mitochondrial membrane to continue cardiolipin synthesis. Fourth, magnesium-dependent phosphatidate cytidylyltransferase catalyzes the conversion of PA into CDP-diacylglycerol. Fifth, CDP-diacylglycerol--glycerol-3-phosphate 3-phosphatidyltransferase synthesizes phosphatidylglycerophosphate (PGP). Sixth, phosphatidylglycerophosphatase and protein-tyrosine phosphatase dephosphorylates PGP to form phosphatidylglycerol (PG). Last, cardiolipin synthase catalyzes the synthesis of cardiolipin by transferring a phosphatidyl group from a second CDP-diacylglycerol to PG. It requires a divalent metal cation cofactor.

Proteins
Glycerol-3-phosphate dehydrogenase [NAD(+)], cytoplasmic (GPD1, P21695); 1-Acyl-sn-glycerol-3-phosphate acyltransferase epsilon (AGPAT5, Q9NUQ2); Phosphatidate cytidylyltransferase 2 (CDS2, O95674); CDP-diacylglycerol--glycerol-3-phosphate 3-phosphatidyltransferase, mitochondrial (PGS1, Q32NB8); Phosphatidylglycerophosphatase and protein-tyrosine phosphatase 1 (PTPMT1, Q8WUK0); Cardiolipin synthase (CRLS1, Q9UJA2); Glycerol-3-phosphate acyltransferase

Genes in the diagram
GPAM

Metabolites
CDP-DG(20:0/25:0); Coenzyme A; Cytidine monophosphate; Cytidine triphosphate; Dihydroxyacetone phosphate; Glycerol 3-phosphate; Heptadecanoyl-CoA; Hydrogen Ion; LysoPA(8:0/0:0); NAD; NADH; Octanoyl-CoA; PA(8:0/17:0); PG(16:0/16:0); Phosphate; Pyrophosphate; Water

Reactions among these elements
1. Dihydroxyacetone phosphate + NADH => Glycerol 3-phosphate + NAD; catalysed by Glycerol-3-phosphate dehydrogenase [NAD(+)], cytoplasmic (GPD1)
2. Octanoyl-CoA + Glycerol 3-phosphate => Coenzyme A + LysoPA(8:0/0:0); catalysed by Glycerol-3-phosphate acyltransferase (GPAM)
3. LysoPA(8:0/0:0) + Heptadecanoyl-CoA => Coenzyme A + PA(8:0/17:0); catalysed by 1-Acyl-sn-glycerol-3-phosphate acyltransferase epsilon

References
PMID 16678169, PMID 21173190, PMID 22409430, PMID 18238778, PMID 16460752, PMID 24549054, PMID 7772607, PMID 14702039, PMID 17974005